One subsystem of 698954.3 (emmamglass/bacterialvaginosis_interactions), a genome-scale metabolic model of Gardnerella vaginalis 6420B: 3 reactions and 2 genes.
The model file names no subsystems; reactions are grouped by the subsystem or pathway that their identifiers have in BiGG, VMH, KEGG or MetaCyc, so a group may be only a fragment of its pathway.
Gene identifiers with a prefix, such as now:GBF35_11770, appear to be sequence matches in KEGG and can belong to other species.

1. (R)-Prunasin beta-D-glucohydrolase, EC 3.2.1.118
   H2O + (R)-Prunasin <-> Mandelonitrile + ALPHA-D-GLUCOSE  (cytosol)
   Genes: now:GBF35_11770 or noa:BKM31_32915

2. amygdalin beta-glucosidase, EC 3.2.1.117
   (R)-Prunasin + ALPHA-D-GLUCOSE <-> (R)-Amygdalin + H2O  (cytosol)
   Genes: now:GBF35_11770 or noa:BKM31_32915

3. rxn40387_c
   UDP-glucose + (R)-Prunasin <-> UDP + (R)-Amygdalin  (cytosol)

Subsystem: Cyanoamino acid metabolism